EMBL GEMs Succinatimonas hippei YIT 12066: genome-scale metabolic model of Succinatimonas hippei YIT 12066
Built automatically with CarveMe from the RefSeq genome (Machado et al. 2018, PMID 30192979).

The model has 1548 reactions, 1171 metabolites and 601 genes. Metabolites by compartment: cytosol 729, periplasm 246, extracellular space 196.
The model file names no subsystems; reactions are grouped by the subsystem or pathway that their identifiers have in BiGG, VMH, KEGG or MetaCyc, so a group may be only a fragment of its pathway.

Subsystems (reactions, genes):
- Exchange and demand reactions: 197, 0
- Transport, Outer Membrane Porin: 161, 6
- Transport, Inner Membrane: 140, 58
- Glycerophospholipid metabolism: 124, 13
- Cofactor and Prosthetic Group Biosynthesis: 107, 83
- Cell Envelope Biosynthesis: 107, 29
- Alternate Carbon Metabolism: 87, 66
- Nucleotide Salvage Pathway: 68, 33
- Transport: 54, 65
- Lipopolysaccharide Biosynthesis / Recycling: 39, 26
- Inorganic Ion Transport and Metabolism: 33, 13
- Transport, extracellular: 29, 15
- Murein Recycling: 28, 16
- Arginine and proline metabolism: 25, 18
- Purine and Pyrimidine Biosynthesis: 22, 21
- Tyrosine, Tryptophan, and Phenylalanine Metabolism: 19, 19
- Glycolysis / Gluconeogenesis: 17, 23
- Valine, leucine, and isoleucine metabolism: 15, 12
- Oxidative Phosphorylation: 15, 22
- Membrane Lipid Metabolism: 14, 17
- Murein Biosynthesis: 13, 7
- Threonine and Lysine Metabolism: 13, 17
- Methionine Metabolism: 12, 7
- Pyruvate metabolism: 11, 8
- Citric Acid Cycle: 11, 12
- Reactions with no subsystem: 10, 7
- Histidine metabolism: 10, 9
- Folate Metabolism: 10, 7
- Pentose phosphate pathway: 10, 12
- Glycine and Serine Metabolism: 9, 16
- Cysteine Metabolism: 8, 8
- Carbohydrates and related molecules: 6, 2
- Fatty Acid Metabolism: 6, 0
- 4 hydroxyphenylacetate catabolism: 5, 4
- Nitrogen metabolism: 5, 2
- Alanine and Aspartate Metabolism: 5, 7
- Methylglyoxal Metabolism: 4, 5
- Pyrimidine metabolism: 4, 2
- NAD Metabolism: 4, 2
- Aromatic Acid Breakdown: 3, 6
- Tyrosine metabolism: 3, 1
- Purine metabolism: 3, 1
- Amino acids and related molecules: 3, 2
- Folate biosynthesis: 3, 2
- Energy Metabolism: 3, 2
- Glutamate metabolism: 3, 4
- Glyoxylate and dicarboxylate metabolism: 3, 2
- Glyoxylate Metabolism: 3, 3
- Transport, Outer Membrane: 3, 5
- Anaplerotic Reactions: 3, 3
- Nucleotide Metabolism: 2, 1
- Glycerolipid metabolism: 2, 3
- 1 2 Propanediol Catabolism: 2, 1
- Sulfur metabolism: 2, 1
- Alternate Carbon and Nitrogen source, Amines and Polyamines Metabolism: 2, 1
- Butanoate metabolism: 2, 1
- Nucleotides: 2, 1
- Riboflavin metabolism: 2, 1
- Respiratory chain: 2, 2
- Fructose and mannose metabolism: 2, 2
- Vitamins and Cofactor Biosynthesis: 2, 1
- Biomass and maintenance functions: 2, 2
- Gluconeogenesis: 2, 0
- Respiration: 2, 1
- Glycine, serine, alanine, and threonine metabolism: 2, 2
- Urea cycle and metabolism of amino groups: 1, 1
- Propanoate metabolism: 1, 0
- Thiamine metabolism: 1, 1
- Coenzymes and prosthetic groups: 1, 1
- IMP Biosynthesis: 1, 1
- Ubiquinone Biosynthesis: 1, 0
- Phenylalanine, tyrosine and tryptophan biosynthesis: 1, 2
- Cellulose Metabolism: 1, 0
- Other function: 1, 1
- UTP/CTP de novo Synthesis: 1, 0
- Phosphate and sulfur: 1, 0
- Membrane bioenergetics: 1, 1
- Central Metabolism: 1, 1
- Starch and sucrose metabolism: 1, 1
- Polyprenyl Metabolism: 1, 1
- Wood Ljungadhl Pathway: 1, 0
- Nicotinate and nicotinamide metabolism: 1, 1
- Nitrite metabolism: 1, 1
- Amino Acid Metabolism: 1, 1
- Photorespiration/Glyoxylate Degredation: 1, 0
- TCA cycle: 1, 1
- Alternate Carbon source: 1, 0
- Secondary transporters: 1, 1
- Cofactor Metabolism: 1, 0
- Oxidoreduction of electron transfer metabolites: 1, 0
- SUCC transport: 1, 1
- Lipopolysaccharide biosynthesis: 1, 0
- Cofactor and Prosthetic Group Metabolism: 1, 4

Biomass reaction Biomass reaction: 0.000215957 10-Formyltetrahydrofolate + 0.497466 L-Alanine + 0.000215957 S-Adenosyl-L-methionine + 0.286451 L-Arginine + 0.233442 L-Asparagine + 0.233442 L-Aspartate + 52.4155 ATP + 0.00504062 Calcium + 0.00504062 Chloride + 0.000557809 Coenzyme A + 9.68419e-05 Co2+ + 0.129292 CTP + 0.000686609 Cu2+ + 0.0886878 L-Cysteine + 0.0253397 DATP + 0.0261638 DCTP + 0.0261638 DGTP + 0.0253397 DTTP + 0.000215957 Flavin adenine dinucleotide oxidized + 0.00650293 Fe2+ + 0.00756142 Fe3+ + 0.254849 L-Glutamine + 0.254849 L-Glutamate + 0.59329 Glycine + 0.208303 GTP + 47.0666 H2O + 0.0917461 L-Histidine + 0.281354 L-Isoleucine + 0.189029 Potassium + 0.436303 L-Leucine + 0.332324 L-Lysine + 0.148832 L-Methionine + 0.00840103 Magnesium + 0.000215957 5,10-Methylenetetrahydrofolate + 0.000669178 Mn2+ + 9.68419e-05 Menaquinol 8 + 0.00177318 Nicotinamide adenine dinucleotide + 0.000432883 Nicotinamide adenine dinucleotide phosphate + 0.179414 L-Phenylalanine + 0.214074 L-Proline + 0.000215957 Pyridoxal 5'-phosphate + 0.000215957 Riboflavin + 0.208977 L-Serine + 0.004201 Sulfate + 0.000215957 5,6,7,8-Tetrahydrofolate + 0.000215957 Thiamine diphosphate + 0.245675 L-Threonine + 0.0550478 L-Tryptophan + 0.133541 L-Tyrosine + 0.0968419 Undecaprenyl-diphospho-N-acetylmuramoyl-(N-acetylglucosamine)-L-ala-D-glu-meso-2,6-diaminopimeloyl-D-ala-D-ala + 0.139553 UTP + 0.409798 L-Valine + 0.000330231 Zinc => 52.2462 ADP + 52.2462 H+ + 52.242 Phosphate + 0.749462 Diphosphate